NAD salvage pathway I (PNC VI cycle) in an organism or community that the file does not name
Subsystem of GCA_030296915.1 (dienerlab/2026_strain_course), a genome-scale metabolic model of an organism or community that the file does not name. It holds 6 reactions and 2 genes.

reaction | equation | compartment | EC | gene rule | PMID
rxn00105_c0: ATP:nicotinamide-nucleotide adenylyltransferase | ATP + Nicotinamide ribonucleotide <=> PPi + NAD | cytosol | 2.7.7.18 | - | -
rxn01265_c0: Nicotinate D-ribonucleotide:diphosphate phosphoribosyltransferase | PRPP + Niacin => PPi + Nicotinate ribonucleotide | cytosol | 6.3.4.21 | AP028031_1_505 | -
rxn02155_c0: ATP:nicotinamide-nucleotide adenylyltransferase | ATP + Nicotinate ribonucleotide <=> PPi + Deamido-NAD | cytosol | 2.7.7.18 | - | -
rxn00138_c0: deamido-NAD+:ammonia ligase (AMP-forming) | NH3 + ATP + Deamido-NAD => PPi + 2 H+ + NAD + AMP | cytosol | 6.3.5.1 | AP028031_1_2106 | -
rxn00190_c0: Deamido-NAD+:L-glutamine amido-ligase (AMP-forming) | H2O + ATP + L-Glutamine + Deamido-NAD => PPi + 2 H+ + NAD + L-Glutamate + AMP | cytosol | 6.3.5.1 | AP028031_1_2106 | -
rxn08981_c0: nicotinic acid mononucleotide pyrophosphorylase | H2O + ATP + PRPP + Niacin => PPi + Phosphate + H+ + ADP + Nicotinate ribonucleotide | cytosol | 6.3.4.21 | AP028031_1_505 | -